One subsystem of SRR9220605.asm1 (Gibbons-Lab/2021_microbiome_course_data), a genome-scale metabolic model of an organism or community that the file does not name: 6 reactions and 4 genes.
The model file names no subsystems; reactions are grouped by the subsystem or pathway that their identifiers have in BiGG, VMH, KEGG or MetaCyc, so a group may be only a fragment of its pathway.

1. MECDPDH4E
   2-C-methyl-D-erythritol 2,4-cyclodiphosphate + Reduced ferredoxin + H+ ⇌ Oxidized ferredoxin + 1-hydroxy-2-methyl-2-(E)-butenyl 4-diphosphate + H2O  (cytosol)
   Genes: k141_330_41

2. 1-hydroxy-2-methyl-2-(E)-butenyl 4-diphosphate reductase (dmpp), EC 1.17.1.2
   1-hydroxy-2-methyl-2-(E)-butenyl 4-diphosphate + H+ + Nicotinamide adenine dinucleotide phosphate - reduced → Dimethylallyl diphosphate + H2O + Nicotinamide adenine dinucleotide phosphate  (cytosol)
   Genes: k141_63_158

3. 1-hydroxy-2-methyl-2-(E)-butenyl 4-diphosphate reductase (ipdp), EC 1.17.1.2
   1-hydroxy-2-methyl-2-(E)-butenyl 4-diphosphate + H+ + Nicotinamide adenine dinucleotide phosphate - reduced → H2O + Isopentenyl diphosphate + Nicotinamide adenine dinucleotide phosphate  (cytosol)
   Genes: k141_63_158

4. Geranylgeranyltranstransferase, EC 2.5.1.81
   Geranylgeranyl diphosphate + Isopentenyl diphosphate → All trans Pentaprenyl diphosphate + Diphosphate  (cytosol)
   Genes: k141_260_86 or k141_324_21

5. Trans pentaprenyltranstransferase, EC 2.5.1.-
   Isopentenyl diphosphate + All trans Pentaprenyl diphosphate → All trans Hexaprenyl diphosphate + Diphosphate  (cytosol)
   Genes: k141_260_86

6. 2C-methyl-D-erythritol 2,4 cyclodiphosphate dehydratase
   2-C-methyl-D-erythritol 2,4-cyclodiphosphate + Nicotinamide adenine dinucleotide phosphate - reduced → 1-hydroxy-2-methyl-2-(E)-butenyl 4-diphosphate + H2O + Nicotinamide adenine dinucleotide phosphate  (cytosol)
   Genes: k141_330_41

Subsystem: Terpenoid backbone biosynthesis